One subsystem of NT5008 (franciscozorrilla/melanie_screen_GEMs), a genome-scale metabolic model of an organism or community that the file does not name: 5 reactions and 2 genes.
The model file names no subsystems; reactions are grouped by the subsystem or pathway that their identifiers have in BiGG, VMH, KEGG or MetaCyc, so a group may be only a fragment of its pathway.

1. 6-phospho-beta-galactosidase
   H2O + Lactose-6-phosphate -> D-Glucose + D-Galactose 6-phosphate  (cytosol)

2. Galactose-6-phosphate isomerase
   D-Galactose 6-phosphate <-> D-Tagatose 6-phosphate  (cytosol)

3. Galactose 1 phosphate uridylyltransferase, EC 2.7.7.64
   Alpha-D-Galactose 1-phosphate + H+ + UTP <-> Diphosphate + UDPgalactose  (cytosol)
   Genes: NZ_AAXG02000053_1_54

4. Beta-glucuronidase (tryptophanyl)
   H2O + Tryptophanyl-beta-D-glucuronide -> D-Glucuronate + H+ + L-Tryptophan  (cytosol)
   Genes: NZ_AAXG02000047_1_54

5. Glucuronosyltransferase (tryptophanyl)
   L-Tryptophan + UDP-D-glucuronate <-> UDP + Tryptophanyl-beta-D-glucuronide  (cytosol)

Genes: NZ_AAXG02000053_1_54, NZ_AAXG02000047_1_54

Subsystem: Galactose metabolism